# Cardiolipin Biosynthesis CL(10:0/12:0/a-17:0/18:2(9Z,11Z)) (SMP0598561)

Organism: Rattus norvegicus
Category: Metabolite Pathway / Metabolic
Propagated by homology from SMP0176727

## Summary
Cardiolipin (CL) is an important component of the inner mitochondrial membrane where it constitutes about 20% of the total lipid composition. It is essential for the optimal function of numerous enzymes that are involved in mitochondrial energy metabolism (Wikipedia). Cardiolipin biosynthesis occurs mainly in the mitochondria, but there also exists an alternative synthesis route for CDP-diacylglycerol that takes place in the endoplasmic reticulum. This second route may supplement this pathway. All membrane-localized enzymes are coloured dark green in the image. First, dihydroxyacetone phosphate (or glycerone phosphate) from glycolysis is used by the cytosolic enzyme glycerol-3-phosphate dehydrogenase [NAD(+)] to synthesize sn-glycerol 3-phosphate. Second, the mitochondrial outer membrane enzyme glycerol-3-phosphate acyltransferase esterifies an acyl-group to the sn-1 position of sn-glycerol 3-phosphate to form 1-acyl-sn-glycerol 3-phosphate (lysophosphatidic acid or LPA). Third, the enzyme 1-acyl-sn-glycerol-3-phosphate acyltransferase converts LPA into phosphatidic acid (PA or 1,2-diacyl-sn-glycerol 3-phosphate) by esterifying an acyl-group to the sn-2 position of the glycerol backbone. PA is then transferred to the inner mitochondrial membrane to continue cardiolipin synthesis. Fourth, magnesium-dependent phosphatidate cytidylyltransferase catalyzes the conversion of PA into CDP-diacylglycerol. Fifth, CDP-diacylglycerol--glycerol-3-phosphate 3-phosphatidyltransferase synthesizes phosphatidylglycerophosphate (PGP). Sixth, phosphatidylglycerophosphatase and protein-tyrosine phosphatase dephosphorylates PGP to form phosphatidylglycerol (PG). Last, cardiolipin synthase catalyzes the synthesis of cardiolipin by transferring a phosphatidyl group from a second CDP-diacylglycerol to PG. It requires a divalent metal cation cofactor.

## References
PMID 15057822, PMID 22673903, PMID 15489334, PMID 15632090